A KEGG organism pathway
Organism: Mycobacterium tuberculosis variant bovis BCG Korea 1168P (Prokaryotes > Bacteria > Actinomycetota > Mycobacterium)
Projected from a reference pathway through KEGG orthologs, so not all of it need apply to this organism.
Only part of this genome's gene assignments is listed here.

## Reaction sequence 1
(1) Nitrate => Nitrite. Nitrite + Acceptor + H2O <=> Nitrate + Reduced acceptor (R00798, EC 1.7.99.-). Catalysed by nitrate reductase / nitrite oxidoreductase, alpha subunit: K60_012530, K60_018250; nitrate reductase / nitrite oxidoreductase, beta subunit: K60_012540; nitrate reductase gamma subunit: K60_012560. Alternatively: Nitrate + Hydroquinone <=> Nitrite + Quinone + H2O (R09497, EC 1.7.5.1). Catalysed by nitrate reductase / nitrite oxidoreductase, alpha subunit: K60_012530, K60_018250; nitrate reductase / nitrite oxidoreductase, beta subunit: K60_012540; nitrate reductase gamma subunit: K60_012560.
(2) Nitrite => Ammonia. Ammonia + 3 NAD+ + 2 H2O <=> Nitrite + 3 NADH + 3 H+ (R00787, EC 1.7.1.15). Catalysed by nitrite reductase (NADH) large subunit: K60_002740; nitrite reductase (NADH) small subunit: K60_002750.

The pathway described above: Nitrogen cycle - Mycobacterium tuberculosis variant bovis BCG Korea 1168P
KEGG pathway mbk01310
Class: Pathway map

This map is essentially the same as map00910 Nitrogen metabolism, but an emphasis here is how chemical compounds are transformed as a biogeochemical cycle and how different microorganisms are involved in specific transformation processes represented by KEGG module M numbers. They include: nitrogen fixation of converting atmospheric nitrogen to ammonia by diazotrophs, such as Rhizobium and Klebsiella, nitrification or oxidation of ammonia to nitrite and nitrate by denitrifying bacteria, such as Nitrosospira, denitrification or reduction of nitrate ultimately to molecular nitrogen by denitrifying bacteria, such as Pseudomonas, dissimilatory nitrate reduction from nitrate to ammonia by many bacteria including Enterobacteria, and annamox or anaerobic ammonium oxidation for conversion of nitrite and ammonium ion directly to molecular nitrogen by certain Planctomycetota. In the nitrogen cycle, eukaryotes are involved only in the energy-consuming assimilatory nitrate reduction. More details of organism groups responsible for each transformation step can be viewed from Taxonomy mapping.

## Modules complete in this genome
Dissimilatory nitrate reduction, nitrate => ammonia (M00530)
